One subsystem of AGORA2 Actinobacillus pleuropneumoniae serovar 2 str S1536, a genome-scale metabolic model of Actinobacillus pleuropneumoniae serovar 2 str S1536, version 2.01: 4 reactions and 5 genes.

1. CMP-N-acetylneuraminate:alpha-N-acetylneuraminyl-2,3-beta-D-galactoside alpha-2,8-N-acetylneuraminyltransferase
   CMP-N-acetyl-beta-neuraminate(2-) + alpha-N-acetylneuraminosyl-(2->3)-beta-D-galactosyl-(1->4)-beta-D-glucosylceramide(1-) <-> CMP + GD3 + H+  (cytosol)
   Genes: APPSER2_RS03775

2. CMP-N-acetylneuraminate:alpha-N-acetylneuraminyl-2,3-beta-D-galactoside alpha-2,8-N-acetylneuraminyltransferase
   alpha-N-Acetylneuraminyl-2,3-beta-D-galactosyl-R + CMP-N-acetyl-beta-neuraminate(2-) <-> alpha-N-Acetylneuraminyl-2,8-alpha-N-acetylneuraminyl-2,3-beta-D- galactosyl-R + CMP + H+  (cytosol)
   Genes: APPSER2_RS03775

3. D-Galactosyl-N-acetyl-D-galactosaminyl-(N-acetylneuraminyl)-D- galactosyl-D-glucosylceramide galactohydrolase
   ganglioside GM1 + H2O <-> N-Acetyl-D-galactosaminyl-1,4-beta-N-acetylneuraminyl-2,3-alpha-D- galactosyl-1,4-beta-D-glucosylceramide + D-Galactose  (cytosol)
   Genes: APPSER2_RS04715 or WP_005601393.1

4. UDP-alpha-D-galactose:D-galactosyl-(1->4)-beta-D-glucosyl-R 3-beta-galactosyltransferase
   D-Galactosyl-1,4-beta-D-glucosyl-R + UDP-D-galactose(2-) <-> D-Galactosyl-1,3-beta-D-galactosyl-1,4-beta-D-glucosyl-R + H+ + UDP  (cytosol)
   Genes: APPSER2_RS10330 or WP_043993208.1

Subsystem: N-glycan degradation